AGORA2 Escherichia coli DEC14D: CoA synthesis
Organism: Escherichia coli DEC14D
13 reactions and 11 genes.

reaction | equation | compartment | EC | gene rule | PMID
ATP:Pantothenate 4-Phosphotransferase | ATP + pantetheine <=> ADP + H+ + Pantetheine 4-phosphate | cytosol | 2.7.1.33 | 868204.3.4614_7.peg | -
Phosphopantetheine Adenylyltransferase (Ec 2.7.7.3) | ATP + H+ + Pantetheine 4-phosphate => Dephospho-CoA + Diphosphate | cytosol | - | 868204.3.4190_15.peg | -
Dephospho Coenzyme A Kinase | ATP + Dephospho-CoA => ADP + CoA + H+ | cytosol | 2.7.1.24 | 868204.3.121_12.peg | -
2 dehydropantoate formaldehyde lyase 3 methyl 2 oxobutanoate forming | 2-Dehydropantoate <=> 3-methyl-2-oxobutanoate + formaldehyde | cytosol | - | BE27_RS02465 | -
3-methyl-2-oxobutanoate hydroxymethyltransferase | 3-methyl-2-oxobutanoate + H2O + 5,10-Methylenetetrahydrofolate => 2-Dehydropantoate + 5,6,7,8-Tetrahydrofolate | cytosol | 2.1.2.11 | 868204.3.153.peg | -
2-dehydropantoate 2-reductase | 2-Dehydropantoate + H+ + NADPH => NADP+ + (R)-Pantoate | cytosol | 1.1.1.169 | 868204.3.462.peg | -
pantothenate synthase | beta-alanine + ATP + (R)-Pantoate => AMP + H+ + (R)-Pantothenate + Diphosphate | cytosol | 6.3.2.1 | 868204.3.152.peg | -
Pantothenate Kinase | ATP + (R)-Pantothenate => D-4-Phosphopantothenate + ADP + H+ | cytosol | 2.7.1.33 | 868204.3.4614_7.peg | -
Phosphopantothenate-Cysteine Ligase | D-4-Phosphopantothenate + ATP + L-cysteine => N-((R)-4-Phosphopantothenoyl)-L-cysteine + AMP + H+ + Diphosphate | cytosol | 6.3.2.-, 6.3.2.5 | BE27_RS04620 | -
Phosphopantothenoylcysteine Decarboxylase | N-((R)-4-Phosphopantothenoyl)-L-cysteine + H+ => CO2 + Pantetheine 4-phosphate | cytosol | 4.1.1.36 | 868204.3.4195.peg | -
(R)-4-Phosphopantothenate:L-Cysteine Ligase Ec:6.3.2.5 | D-4-Phosphopantothenate + CTP + L-cysteine => N-((R)-4-Phosphopantothenoyl)-L-cysteine + CMP + H+ + Diphosphate | cytosol | 6.3.2.5 | 868204.3.4195.peg | -
acyl-carrier protein synthase | apoprotein + CoA => acyl carrier protein + H+ + adenosine 3,5-bismonophosphate(4-) | cytosol | 2.7.8.7 | BE27_RS10025 | -
[acyl-carrier-protein] phosphodiesterase | acyl carrier protein + H2O => apoprotein + H+ + Pantetheine 4-phosphate | cytosol | 3.1.4.14 | BE27_RS21725 | -

Genes: BE27_RS02465, BE27_RS10025, BE27_RS21725, 868204.3.121_12.peg, 868204.3.462.peg, 868204.3.153.peg, 868204.3.152.peg, 868204.3.4614_7.peg, 868204.3.4195.peg, BE27_RS04620, 868204.3.4190_15.peg